Lysine metabolism in Veillonella montpellierensis DSM 17217
Subsystem of AGORA2 Veillonella montpellierensis DSM 17217, a genome-scale metabolic model of Veillonella montpellierensis DSM 17217, version 2.01. It holds 7 reactions and 6 genes.

1. L,L-diaminopimelate aminotransferase, EC 2.6.1.83
   LL-2,6-Diaminoheptanedioate + 2-Oxoglutarate <-> L-glutamate + H2O + H+ + 2,3,4,5-Tetrahydrodipicolinate  (cytosol)
   Genes: K357_RS0105065

2. diaminopimelate epimerase, EC 5.1.1.7
   LL-2,6-Diaminoheptanedioate <-> meso-2,6-Diaminoheptanedioate  (cytosol)
   Genes: K357_RS0107860

3. diaminopimelate decarboxylase, EC 4.1.1.20
   meso-2,6-Diaminoheptanedioate + H+ -> CO2 + L-lysine  (cytosol)
   Genes: K357_RS0101200

4. lysine decarboxylase, EC 4.1.1.18
   H+ + L-lysine -> 1,5-Diaminopentane + CO2  (cytosol)
   Genes: K357_RS0104245

5. dihydrodipicolinate synthase, EC 4.3.3.7
   L-Aspartate 4-semialdehyde + Pyruvate -> 2,3-Dihydrodipicolinate + 2 H2O + H+  (cytosol)
   Genes: K357_RS0104930

6. dihydrodipicolinate reductase (NADPH), EC 1.3.1.26
   2,3-Dihydrodipicolinate + H+ + NADPH -> NADP+ + 2,3,4,5-Tetrahydrodipicolinate  (cytosol)
   Genes: K357_RS0104920

7. L-2-Amino-6-oxopimelate conversion to 2,3,4,5-Tetrahydrodipicolinate (spontaneous)
   L-2-Amino-6-oxopimelate -> H2O + H+ + 2,3,4,5-Tetrahydrodipicolinate  (cytosol)